S56_minglc_871_04-11-2021 (andreas-wagner-uzh/community-assembly-2022): Toluene degradation
Organism: an organism or community that the file does not name
3 reactions.
The model file names no subsystems; reactions are grouped by the subsystem or pathway that their identifiers have in BiGG, VMH, KEGG or MetaCyc, so a group may be only a fragment of its pathway.

reaction | equation | compartment | EC | gene rule | PMID
3-Cresol,NADPH:oxogen oxidoreductase (2-hydroxylating) | NADPH + O2 + H+ + m-Cresol -> H2O + NADP + 3-Methylcatechol | cytosol | - | - | -
rxn07480 | NADH + O2 + H+ + m-Cresol -> H2O + NAD + 3-Hydroxybenzyl alcohol | cytosol | - | - | -
Benzaldehyde:NAD+ oxidoreductase | H2O + NAD + Benzaldehyde -> NADH + H+ + Benzoate | cytosol | - | - | -